Cardiolipin Biosynthesis CL(18:1(9Z)/16:0/16:1(9Z)/22:6(4Z,7Z,10Z,13Z,16Z,19Z)) (SMP0214082)

Organism: Homo sapiens
Category: Metabolite Pathway / Metabolic

Summary
Cardiolipin (CL) is an important component of the inner mitochondrial membrane where it constitutes about 20% of the total lipid composition. It is essential for the optimal function of numerous enzymes that are involved in mitochondrial energy metabolism (Wikipedia). Cardiolipin biosynthesis occurs mainly in the mitochondria, but there also exists an alternative synthesis route for CDP-diacylglycerol that takes place in the endoplasmic reticulum. This second route may supplement this pathway. All membrane-localized enzymes are coloured dark green in the image. First, dihydroxyacetone phosphate (or glycerone phosphate) from glycolysis is used by the cytosolic enzyme glycerol-3-phosphate dehydrogenase [NAD(+)] to synthesize sn-glycerol 3-phosphate. Second, the mitochondrial outer membrane enzyme glycerol-3-phosphate acyltransferase esterifies an acyl-group to the sn-1 position of sn-glycerol 3-phosphate to form 1-acyl-sn-glycerol 3-phosphate (lysophosphatidic acid or LPA). Third, the enzyme 1-acyl-sn-glycerol-3-phosphate acyltransferase converts LPA into phosphatidic acid (PA or 1,2-diacyl-sn-glycerol 3-phosphate) by esterifying an acyl-group to the sn-2 position of the glycerol backbone. PA is then transferred to the inner mitochondrial membrane to continue cardiolipin synthesis. Fourth, magnesium-dependent phosphatidate cytidylyltransferase catalyzes the conversion of PA into CDP-diacylglycerol. Fifth, CDP-diacylglycerol--glycerol-3-phosphate 3-phosphatidyltransferase synthesizes phosphatidylglycerophosphate (PGP). Sixth, phosphatidylglycerophosphatase and protein-tyrosine phosphatase dephosphorylates PGP to form phosphatidylglycerol (PG). Last, cardiolipin synthase catalyzes the synthesis of cardiolipin by transferring a phosphatidyl group from a second CDP-diacylglycerol to PG. It requires a divalent metal cation cofactor.

Proteins
Glycerol-3-phosphate dehydrogenase [NAD(+)], cytoplasmic (GPD1, P21695); 1-Acyl-sn-glycerol-3-phosphate acyltransferase epsilon (AGPAT5, Q9NUQ2); Phosphatidate cytidylyltransferase 2 (CDS2, O95674); CDP-diacylglycerol--glycerol-3-phosphate 3-phosphatidyltransferase, mitochondrial (PGS1, Q32NB8); Phosphatidylglycerophosphatase and protein-tyrosine phosphatase 1 (PTPMT1, Q8WUK0); Cardiolipin synthase (CRLS1, Q9UJA2); Glycerol-3-phosphate acyltransferase

Genes in the diagram
GPAM

Metabolites
CDP-DG(16:1(9Z)/22:6(4Z,7Z,10Z,13Z,16Z,19Z)); CDP-DG(18:1(9Z)/16:0); Coenzyme A; Cytidine monophosphate; Cytidine triphosphate; Dihydroxyacetone phosphate; Glycerol 3-phosphate; Hydrogen Ion; LysoPA(18:1(9Z)/0:0); NAD; NADH; Oleoyl-CoA; PA(18:1(9Z)/16:0); PG(16:0/16:0); PGP(18:1(9Z)/16:0); Phosphate; Pyrophosphate; Water

Reactions among these elements
1. Cytidine triphosphate + PA(18:1(9Z)/16:0) => Pyrophosphate + CDP-DG(18:1(9Z)/16:0); enzyme: Phosphatidate cytidylyltransferase 2 (CDS2)
2. Dihydroxyacetone phosphate + NADH => Glycerol 3-phosphate + NAD; enzyme: Glycerol-3-phosphate dehydrogenase [NAD(+)], cytoplasmic (GPD1)
3. CDP-DG(18:1(9Z)/16:0) + Glycerol 3-phosphate => PGP(18:1(9Z)/16:0) + Cytidine monophosphate; enzyme: CDP-diacylglycerol--glycerol-3-phosphate 3-phosphatidyltransferase, mitochondrial (PGS1)
4. Oleoyl-CoA + Glycerol 3-phosphate => Coenzyme A + LysoPA(18:1(9Z)/0:0); enzyme: Glycerol-3-phosphate acyltransferase (GPAM), glycerol-3-phosphate acyltransferase

References
PMID 16678169, PMID 21173190, PMID 22409430, PMID 18238778, PMID 16460752, PMID 24549054, PMID 7772607, PMID 14702039, PMID 17974005